# Mismatch repair - Pseudomonas aeruginosa M18
KEGG pathway paf03430
Organism: Pseudomonas aeruginosa M18 (Prokaryotes > Bacteria > other Gammaproteobacteria > Pseudomonas)
Genes are placed on KEGG's reference pathway by orthology. The organism may not use every step.
Class: Genetic Information Processing > Replication and repair

Genes:
  mutS (PAM18_1326): DNA mismatch repair protein MutS [K03555]
  mutL (PAM18_5057): DNA mismatch repair protein [K03572]
  uvrD (PAM18_5565): DNA-dependent helicase II [K03657; EC 5.6.2.4]
  sbcB (PAM18_4406): exonuclease I [K01141; EC 3.1.11.1]
  xseA (PAM18_1162): exodeoxyribonuclease VII large subunit [K03601; EC 3.1.11.6]
  xseB (PAM18_0898): exodeoxyribonuclease VII small subunit [K03602; EC 3.1.11.6]
  recJ (PAM18_1221): single-stranded-DNA-specific exonuclease RecJ [K07462; EC 3.1.-.-]
  ssb (PAM18_0698): single-stranded DNA-binding protein [K03111]
  dnaE (PAM18_1306): DNA polymerase III subunit alpha [K02337; EC 2.7.7.7]
  dnaN (PAM18_0002): DNA polymerase III subunit beta [K02338; EC 2.7.7.7]
  dnaX (PAM18_3516): DNA polymerase III subunits gamma and tau [K02343; EC 2.7.7.7]
  holA (PAM18_0950): DNA polymerase III subunit delta [K02340; EC 2.7.7.7]
  holB (PAM18_2000): DNA polymerase III subunit delta' [K02341; EC 2.7.7.7]
  PAM18_1739: DNA polymerase III subunit epsilon [K02342; EC 2.7.7.7]
  dnaQ (PAM18_3228): DNA polymerase III subunit epsilon [K02342; EC 2.7.7.7]
  holC (PAM18_1106): DNA polymerase III subunit chi [K02339; EC 2.7.7.7]
  ligA (PAM18_3519): NAD-dependent DNA ligase LigA [K01972; EC 6.5.1.2]
